One subsystem of KBase model GCF_000013045.1, a genome-scale metabolic model of Salinibacter ruber DSM 13855: 19 reactions and 18 genes.
The model file names no subsystems; reactions are grouped by the subsystem or pathway that their identifiers have in BiGG, VMH, KEGG or MetaCyc, so a group may be only a fragment of its pathway.

reaction | equation | compartment | EC | gene rule | PMID
L-Arginine iminohydrolase | H2O + L-Arginine => NH3 + Citrulline | cytosol | 3.5.3.6 | SRU_0666 | -
Proline dehydrogenase | FAD + L-Proline <=> FADH2 + 1-Pyrroline-5-carboxylate | cytosol | 1.5.99.8 | SRU_0546 | -
L-Proline:NADP+ 5-oxidoreductase | NADP + L-Proline <=> NADPH + 2 H+ + 1-Pyrroline-5-carboxylate | cytosol | 1.5.1.2 | SRU_1560 | -
L-Proline:NAD+ 5-oxidoreductase | NAD + L-Proline <=> NADH + 2 H+ + 1-Pyrroline-5-carboxylate | cytosol | 1.5.1.2 | SRU_1560 | -
4-Guanidinobutanamide amidohydrolase | H2O + 4-Guanidinobutanamide => NH3 + 4-Guanidinobutanoate | cytosol | 3.5.1.4 | SRU_1925 and SRU_1513 | -
ATP:N-acetyl-L-glutamate 5-phosphotransferase | ATP + N-Acetyl-L-glutamate <=> ADP + n-acetylglutamyl-phosphate | cytosol | 2.7.2.8 | SRU_1732 and SRU_2219 | -
N-acetyl-L-glutamate-5-semialdehyde:NADP+ 5-oxidoreductase (phosphrylating) | NADPH + H+ + n-acetylglutamyl-phosphate => NADP + Phosphate + 2-Acetamido-5-oxopentanoate | cytosol | 1.2.1.38 | SRU_2216 | -
N2-Acetyl-L-ornithine:2-oxoglutarate aminotransferase | 2-Oxoglutarate + N-Acetylornithine <=> L-Glutamate + 2-Acetamido-5-oxopentanoate | cytosol | 2.6.1.11 | SRU_2217 | -
ATP:L-glutamate 5-phosphotransferase | ATP + L-Glutamate <=> ADP + L-Glutamyl 5-phosphate | cytosol | 2.7.2.11 | SRU_1252 | -
L-glutamate-5-semialdehyde:NADP+ 5-oxidoreductase (phosphorylating) | NADPH + H+ + L-Glutamyl 5-phosphate => NADP + Phosphate + L-Glutamate5-semialdehyde | cytosol | 1.2.1.41 | SRU_1253 | -
L-glutamate 5-semialdehyde dehydratase (spontaneous) | L-Glutamate5-semialdehyde => H2O + H+ + 1-Pyrroline-5-carboxylate | cytosol | - | - | -
L-Glutamate 5-semialdehyde:NAD+ oxidoreductase | H2O + NAD + L-Glutamate5-semialdehyde => NADH + L-Glutamate + 2 H+ | cytosol | 1.2.1.88, 1.5.1.12 | SRU_1517 | -
L-Ornithine:2-oxo-acid aminotransferase | L-Glutamate + L-Glutamate5-semialdehyde => 2-Oxoglutarate + Ornithine | cytosol | 2.6.1.13 | - | -
N2-Acetyl-L-ornithine amidohydrolase | H2O + N-Acetylornithine <=> Acetate + Ornithine | cytosol | 3.5.1.14, 3.5.1.16 | SRU_2799 | -
Carbamoyl-phosphate:L-ornithine carbamoyltransferase | Ornithine + Carbamoylphosphate => Phosphate + H+ + Citrulline | cytosol | 2.1.3.3 | SRU_2218 | -
L-ornithine carboxy-lyase (putrescine-forming) | Ornithine + H+ => CO2 + Putrescine | cytosol | 4.1.1.17 | - | -
trans-4-Hydroxy-L-proline:(acceptor) oxidoreductase | FAD + trans-4-Hydroxy-L-proline <=> FADH2 + 3-Hydroxy-L-1-pyrroline-5-carboxylate | cytosol | 1.5.-.- | SRU_0546 | -
4-Aminobutyraldehyde:NAD+ oxidoreductase | H2O + NADP + 4-Aminobutanal <=> NADPH + 2 H+ + GABA | cytosol | 1.2.1.3 | SRU_1456 and SRU_1228 and SRU_1229 and SRU_1782 | -
4-aminobutanal:NAD+ 1-oxidoreductase | H2O + NAD + 4-Aminobutanal => NADH + 2 H+ + GABA | cytosol | 1.2.1.-, 1.2.1.19, 1.2.1.3 | SRU_1456 and SRU_1229 and SRU_1782 and SRU_1228 | -

Genes: SRU_1252, SRU_0666, SRU_0546, SRU_2217, SRU_1925, SRU_1513, SRU_1732, SRU_2219, SRU_1560, SRU_2799, SRU_1456, SRU_1228, SRU_1229, SRU_1782, SRU_1253, SRU_2216, SRU_1517, SRU_2218

Subsystem: Arginine and proline metabolism